KBase model GCF_000008765.1: Peptidoglycan biosynthesis
Organism: Clostridium acetobutylicum ATCC 824
5 reactions and 4 genes.
The model file names no subsystems; reactions are grouped by the subsystem or pathway that their identifiers have in BiGG, VMH, KEGG or MetaCyc, so a group may be only a fragment of its pathway.

1. Undecaprenyl-diphosphate phosphohydrolase (rxn03901_c0), EC 3.6.1.27
   H2O + Bactoprenyl diphosphate => Phosphate + 2 H+ + Undecaprenylphosphate  (cytosol)
   Genes: CA_C0501 and CA_C0963

2. UDPMurAc(oyl-L-Ala-D-gamma-Glu-L-Lys-D-Ala-D-Ala):undecaprenyl-phosphate phospho-N-acetylmuramoyl-pentapeptide-transferase (rxn03903_c0), EC 2.7.8.13
   Undecaprenylphosphate + UDPMurAc(oyl-L-Ala-D-gamma-Glu-L-Lys-D-Ala-D-Ala) <=> UMP + MurAc(oyl-L-Ala-D-gamma-Glu-L-Lys-D-Ala-D-Ala)-diphospho- undecaprenol  (cytosol)
   Genes: CA_C2127

3. UDP-N-acetylmuramoyl-L-alanyl-gamma-D-glutamyl-meso-2,6-diaminopimeloyl-D-alanyl-D-alanine:undecaprenyl-phosphate phospho-N-acetylmuramoyl-pentapeptide-transferase (rxn03904_c0), EC 2.7.8.13
   Undecaprenylphosphate + UDP-N-acetylmuramoyl-L-alanyl-D-glutamyl-6-carboxy-L-lysyl-D-alanyl- D-alanine <=> UMP + Undecaprenyl-diphospho-N-acetylmuramoyl-L-alanyl-D-glutamyl-meso-2-6-diaminopimeloyl-D-alanyl-D-alanine  (cytosol)
   Genes: CA_C2127

4. UDP-N-acetyl-D-glucosamine:undecaprenyl-diphospho-N-acetylmuramoyl-L-alanyl-gamma-D-glutamyl-meso-2,6-diaminopimeloyl-D-alanyl-D-alanine 4-beta-N-acetylglucosaminlytransferase (rxn03408_c0), EC 2.4.1.227
   UDP-N-acetylglucosamine + Undecaprenyl-diphospho-N-acetylmuramoyl-L-alanyl-D-glutamyl-meso-2-6-diaminopimeloyl-D-alanyl-D-alanine <=> UDP + Undecaprenyl-diphospho-N-acetylmuramoyl--N-acetylglucosamine-L-ala-D-glu-meso-2-6-diaminopimeloyl-D-ala-D-ala  (cytosol)
   Genes: CA_C2231

5. UDP-N-acetyl-D-glucosamine:N-acetyl-alpha-D-muramyl(oyl-L-Ala-gamma-D-Glu-L-Lys-D-Ala-D-Ala)-diphosphoundecaprenol 4-beta-N-acetylglucosaminlytransferase (rxn03933_c0), EC 2.4.1.227
   UDP-N-acetylglucosamine + MurAc(oyl-L-Ala-D-gamma-Glu-L-Lys-D-Ala-D-Ala)-diphospho- undecaprenol <=> UDP + Undecaprenyl-diphospho-N-acetylmuramoyl-(N-acetylglucosamine)-L-alanyl-gamma-D-glutamyl-L-lysyl-D-alanyl-D-alanine  (cytosol)
   Genes: CA_C2231

Genes: CA_C2231, CA_C2127, CA_C0501, CA_C0963